A KEGG organism pathway
Organism: Enterobacteriaceae bacterium S05 (Prokaryotes > Bacteria > Enterobacteria > unclassified Enterobacteriaceae) (part 9 of 11)
Derived from the reference map by orthology, which does not show that the pathway is active here.

Further reactions:
alpha-D-Ribose 1-phosphate <=> D-Ribose 5-phosphate (R01057, EC 5.4.2.2, 5.4.2.7). Catalysed by phosphoglucomutase: CUC76_07805; phosphopentomutase: deoB (CUC76_11785).
UMP <=> UTP. UTP + H2O <=> UMP + Diphosphate (R00662, EC 3.6.1.9, 3.6.1.-). Catalysed by nucleoside triphosphate diphosphatase: CUC76_20630; nucleoside triphosphate pyrophosphatase: CUC76_18030; UTP pyrophosphatase: CUC76_18690.
UMP <=> Uridine. UMP + H2O <=> Uridine + Orthophosphate (R00963, EC 3.1.3.5, 3.1.3.-). Catalysed by 5'-nucleotidase: CUC76_07900; 5'/3'-nucleotidase: CUC76_20730; pyrimidine 5'-nucleotidase: CUC76_11830; 5'-nucleotidase / UDP-sugar diphosphatase: ushA.
UMP <=> Uracil. UMP + Diphosphate <=> Uracil + 5-Phospho-alpha-D-ribose 1-diphosphate (R00966, EC 2.4.2.9). Catalysed by uracil phosphoribosyltransferase: CUC76_22260.
UMP <=> Uridine. UTP + Uridine <=> UDP + UMP (R00967). Catalysed by uridine kinase: CUC76_23890.
UMP <=> Uridine. GTP + Uridine <=> GDP + UMP (R00968, EC 2.7.1.48). Catalysed by uridine kinase: CUC76_23890.
UMP <=> Uridine. ITP + Uridine <=> IDP + UMP (R00970). Catalysed by uridine kinase: CUC76_23890.
UMP <=> Uridine. dGTP + Uridine <=> dGDP + UMP (R01880). Catalysed by uridine kinase: CUC76_23890.
UMP <=> Uridine. dTTP + Uridine <=> dTDP + UMP (R02097). Catalysed by uridine kinase: CUC76_23890.
UMP <=> Uridine. dCTP + Uridine <=> dCDP + UMP (R02327). Catalysed by uridine kinase: CUC76_23890.
UMP <=> Uridine. dUTP + Uridine <=> dUDP + UMP (R02332). Catalysed by uridine kinase: CUC76_23890.
UMP <=> Uracil. UMP + H2O <=> Uracil + D-Ribose 5-phosphate (R12955, EC 3.2.2.10). Catalysed by pyrimidine/purine-5'-nucleotide nucleosidase: CUC76_20565.
Riboflavin <=> FMN. FMN + H2O <=> Riboflavin + Orthophosphate (R00548, EC 3.1.3.102, 3.1.3.2). Catalysed by 4-phytase / acid phosphatase: CUC76_08260; acid phosphatase (class B): CUC76_13880; acid phosphatase (class A): CUC76_04665; FMN hydrolase / 5-amino-6-(5-phospho-D-ribitylamino)uracil phosphatase: CUC76_06945; FMN hydrolase / 5-amino-6-(5-phospho-D-ribitylamino)uracil phosphatase: CUC76_14555.
Thiamin diphosphate <=> Thiamin monophosphate. Thiamin diphosphate + H2O <=> Thiamin monophosphate + Orthophosphate (R00615, EC 3.6.1.-). Catalysed by ribosome biogenesis GTPase / thiamine phosphate phosphatase: CUC76_13280.
Thiamin diphosphate <=> Thiamin triphosphate. Thiamin diphosphate + ADP <=> Thiamin triphosphate + AMP (R11319, EC 2.7.4.3). Catalysed by adenylate kinase: CUC76_09290.
Inositol 1-phosphate <=> myo-Inositol. Inositol 1-phosphate + H2O <=> myo-Inositol + Orthophosphate (R01185, EC 3.1.3.25). Catalysed by myo-inositol-1(or 4)-monophosphatase: CUC76_08250, CUC76_13810, CUC76_22050.
myo-Inositol <=> 2,4,6/3,5-Pentahydroxycyclohexanone. myo-Inositol + NAD+ <=> 2,4,6/3,5-Pentahydroxycyclohexanone + NADH + H+ (R01183, EC 1.1.1.18). Catalysed by myo-inositol 2-dehydrogenase / D-chiro-inositol 1-dehydrogenase: CUC76_08940, CUC76_12670.
2,4,6/3,5-Pentahydroxycyclohexanone <=> 3D-3,5/4-Trihydroxycyclohexane-1,2-dione. 2,4,6/3,5-Pentahydroxycyclohexanone <=> 3D-3,5/4-Trihydroxycyclohexane-1,2-dione + H2O (R02782, EC 4.2.1.44). Catalysed by inosose dehydratase: CUC76_02155, iolE (CUC76_08955), iolE (CUC76_12660).
3D-3,5/4-Trihydroxycyclohexane-1,2-dione <=> 5-Deoxy-D-glucuronate. 3D-3,5/4-Trihydroxycyclohexane-1,2-dione + H2O <=> 5-Deoxy-D-glucuronate (R08603, EC 3.7.1.22). Catalysed by 3D-(3,5/4)-trihydroxycyclohexane-1,2-dione acylhydrolase (decyclizing): iolD (CUC76_12675).
5-Deoxy-D-glucuronate <=> 2-Deoxy-5-keto-D-gluconic acid (R08503, EC 5.3.1.30). Catalysed by 5-deoxy-glucuronate isomerase: iolB (CUC76_12695).
Menaquinone <=> Menaquinol. Menaquinone + H+ + NADH <=> Menaquinol + NAD+ (R02964, EC 1.6.5.2). Catalysed by NAD(P)H dehydrogenase (quinone): CUC76_12205; NAD(P)H dehydrogenase (quinone): CUC76_06120; NAD(P)H dehydrogenase (quinone): CUC76_13030.
4-Hydroxybenzoate <=> 4-Hydroxybenzaldehyde. 4-Hydroxybenzaldehyde + NAD+ + H2O <=> 4-Hydroxybenzoate + NADH + H+ (R01293, EC 1.2.1.28). Catalysed by benzaldehyde dehydrogenase (NAD): CUC76_01525.
4-Hydroxybenzoate <=> 3,4-Dihydroxybenzoate. 4-Hydroxybenzoate + Oxygen + NADPH + H+ <=> 3,4-Dihydroxybenzoate + NADP+ + H2O (R01298, EC 1.14.13.2). Catalysed by p-hydroxybenzoate 3-monooxygenase: pobA (CUC76_11905).
2-Polyprenyl-6-methoxyphenol <=> 2-Polyprenyl-6-methoxy-1,4-benzoquinone. 2-Polyprenyl-6-methoxyphenol + Oxygen <=> 2-Polyprenyl-6-methoxy-1,4-benzoquinone + H2O (R08773, EC 1.14.13.-). Catalysed by 2-octaprenyl-6-methoxyphenol hydroxylase: CUC76_19580.
2-Polyprenyl-6-methoxy-1,4-benzoquinone <=> 2-Polyprenyl-3-methyl-6-methoxy-1,4-benzoquinone. 2-Polyprenyl-6-methoxy-1,4-benzoquinone + S-Adenosyl-L-methionine <=> 2-Polyprenyl-3-methyl-6-methoxy-1,4-benzoquinone + S-Adenosyl-L-homocysteine (R08774). Catalysed by demethylmenaquinone methyltransferase / 2-methoxy-6-polyprenyl-1,4-benzoquinol methylase: CUC76_14465.
2-Polyprenyl-3-methyl-6-methoxy-1,4-benzoquinone <=> 2-Polyprenyl-3-methyl-5-hydroxy-6-methoxy-1,4-benzoquinone. 2-Polyprenyl-3-methyl-6-methoxy-1,4-benzoquinone + Reduced acceptor + Oxygen <=> 2-Polyprenyl-3-methyl-5-hydroxy-6-methoxy-1,4-benzoquinone + Acceptor + H2O (R08775, EC 1.14.13.-). Catalysed by 3-demethoxyubiquinol 3-hydroxylase: ubiF.
Links Ubiquinol and Ubiquinone. 2 Ubiquinol + Oxygen + 4 H+ <=> 2 Ubiquinone + 2 H2O + 4 H+ (R11325, EC 7.1.1.7). Catalysed by cytochrome bd ubiquinol oxidase subunit I: CUC76_01465, CUC76_05180, CUC76_07665; cytochrome bd ubiquinol oxidase subunit II: cydB (CUC76_01460), cydB (CUC76_05175), cydB (CUC76_07660).
Links Ubiquinol and Ubiquinone. 2 Ubiquinol + Oxygen + 8 H+ <=> 2 Ubiquinone + 2 H2O + 8 H+ (R11335, EC 7.1.1.3). Catalysed by cytochrome o ubiquinol oxidase subunit II: CUC76_09620; cytochrome o ubiquinol oxidase subunit I: CUC76_09625.
L-Homocysteine <=> L-Methionine. S-Methyl-L-methionine + L-Homocysteine <=> 2 L-Methionine (R11063, EC 2.1.1.10). Catalysed by homocysteine S-methyltransferase: CUC76_10045.
meso-2,6-Diaminoheptanedioate <=> UDP-N-acetylmuramoyl-L-alanyl-gamma-D-glutamyl-meso-2,6-diaminopimelate. ATP + UDP-N-acetylmuramoyl-L-alanyl-D-glutamate + meso-2,6-Diaminoheptanedioate <=> ADP + Orthophosphate + UDP-N-acetylmuramoyl-L-alanyl-gamma-D-glutamyl-meso-2,6-diaminopimelate (R02788, EC 6.3.2.13). Catalysed by UDP-N-acetylmuramoyl-L-alanyl-D-glutamate--2,6-diaminopimelate ligase: CUC76_11190.
UDP-N-acetylmuramoyl-L-alanyl-gamma-D-glutamyl-meso-2,6-diaminopimelate <=> UDP-N-acetylmuramoyl-L-alanyl-D-glutamyl-6-carboxy-L-lysyl-D-alanyl-D-alanine. ATP + UDP-N-acetylmuramoyl-L-alanyl-gamma-D-glutamyl-meso-2,6-diaminopimelate + D-Alanyl-D-alanine <=> ADP + Orthophosphate + UDP-N-acetylmuramoyl-L-alanyl-D-glutamyl-6-carboxy-L-lysyl-D-alanyl-D-alanine (R04617, EC 6.3.2.10). Catalysed by UDP-N-acetylmuramoyl-tripeptide--D-alanyl-D-alanine ligase: CUC76_11185.
UDP-N-acetylmuramoyl-L-alanyl-D-glutamyl-6-carboxy-L-lysyl-D-alanyl-D-alanine <=> Undecaprenyl-diphospho-N-acetylmuramoyl-L-alanyl-D-glutamyl-meso-2,6-diaminopimeloyl-D-alanyl-D-alanine. UDP-N-acetylmuramoyl-L-alanyl-D-glutamyl-6-carboxy-L-lysyl-D-alanyl-D-alanine + di-trans,poly-cis-Undecaprenyl phosphate <=> UMP + Undecaprenyl-diphospho-N-acetylmuramoyl-L-alanyl-D-glutamyl-meso-2,6-diaminopimeloyl-D-alanyl-D-alanine (R05630, EC 2.7.8.13). Catalysed by phospho-N-acetylmuramoyl-pentapeptide-transferase: CUC76_11180.
Undecaprenyl-diphospho-N-acetylmuramoyl-L-alanyl-D-glutamyl-meso-2,6-diaminopimeloyl-D-alanyl-D-alanine <=> Undecaprenyl-diphospho-N-acetylmuramoyl-(N-acetylglucosamine)-L-alanyl-D-glutamyl-meso-2,6-diaminopimeloyl-D-alanyl-D-alanine. Undecaprenyl-diphospho-N-acetylmuramoyl-L-alanyl-D-glutamyl-meso-2,6-diaminopimeloyl-D-alanyl-D-alanine + UDP-N-acetyl-alpha-D-glucosamine <=> Undecaprenyl-diphospho-N-acetylmuramoyl-(N-acetylglucosamine)-L-alanyl-D-glutamyl-meso-2,6-diaminopimeloyl-D-alanyl-D-alanine + UDP (R05032, EC 2.4.1.227). Catalysed by UDP-N-acetylglucosamine--N-acetylmuramyl-(pentapeptide) pyrophosphoryl-undecaprenol N-acetylglucosamine transferase: murG (CUC76_11165).
UDP-glucose <=> D-Glucose 1-phosphate. UDP-glucose + H2O <=> UMP + D-Glucose 1-phosphate (R00287, EC 3.6.1.9). Catalysed by nucleoside triphosphate diphosphatase: CUC76_20630.
Sucrose <=> D-Glucose + D-Fructose. Sucrose + H2O <=> D-Fructose + D-Glucose (R00801, EC 3.2.1.20, 3.2.1.26). Catalysed by alpha-glucosidase: CUC76_07070, CUC76_09870; beta-fructofuranosidase: CUC76_08905, CUC76_19990.
alpha,alpha-Trehalose <=> D-Glucose. alpha,alpha-Trehalose + H2O <=> 2 D-Glucose (R00010, EC 3.2.1.28). Catalysed by alpha,alpha-trehalase: treF (CUC76_16825), treA (CUC76_25055).
UDP-glucose <=> alpha,alpha'-Trehalose 6-phosphate. UDP-glucose + alpha-D-Glucose 6-phosphate <=> UDP + alpha,alpha'-Trehalose 6-phosphate (R02737, EC 2.4.1.15). Catalysed by trehalose 6-phosphate synthase: CUC76_24540.
alpha,alpha'-Trehalose 6-phosphate <=> D-Glucose. H2O + alpha,alpha'-Trehalose 6-phosphate <=> D-Glucose + D-Glucose 6-phosphate (R00837, EC 3.2.1.122, 3.2.1.93). Catalysed by trehalose-6-phosphate hydrolase: treC (CUC76_12825); maltose-6'-phosphate glucosidase: CUC76_02560, CUC76_15680.
alpha,alpha'-Trehalose 6-phosphate <=> alpha,alpha-Trehalose. alpha,alpha'-Trehalose 6-phosphate + H2O <=> alpha,alpha-Trehalose + Orthophosphate (R02778, EC 3.1.3.12). Catalysed by trehalose 6-phosphate phosphatase: CUC76_24535.
UDP-glucose <=> Cellulose. UDP-glucose + Cellulose <=> UDP + Cellulose (R02889, EC 2.4.1.12). Catalysed by cellulose synthase (UDP-forming): bcsA (CUC76_16745).
Cellobiose <=> D-Glucose. Cellobiose + H2O <=> 2 D-Glucose (R00306, EC 3.2.1.21). Catalysed by beta-glucosidase: CUC76_21495, CUC76_23620.
Cellodextrin <=> Cellobiose. Cellodextrin + (n-2) H2O <=> (n-2) D-Glucose + Cellobiose (R02887, EC 3.2.1.21). Catalysed by beta-glucosidase: CUC76_21495, CUC76_23620.
beta-D-Glucoside <=> D-Glucose. beta-D-Glucoside + H2O <=> D-Glucose + ROH (R03527, EC 3.2.1.21). Catalysed by beta-glucosidase: CUC76_21495, CUC76_23620.
D-Glucarate <=> 5-Dehydro-4-deoxy-D-glucarate. D-Glucarate <=> 5-Dehydro-4-deoxy-D-glucarate + H2O (R02752, EC 4.2.1.40). Catalysed by glucarate dehydratase: gudD (CUC76_20605).
5-Dehydro-4-deoxy-D-glucarate <=> 2-Hydroxy-3-oxopropanoate. 5-Dehydro-4-deoxy-D-glucarate <=> Pyruvate + 2-Hydroxy-3-oxopropanoate (R02754, EC 4.1.2.20). Catalysed by 2-dehydro-3-deoxyglucarate aldolase: CUC76_18555.
D-Glucarate <=> 2-Dehydro-3-deoxy-D-glucarate. D-Glucarate <=> 2-Dehydro-3-deoxy-D-glucarate + H2O (R08056, EC 4.2.1.40). Catalysed by glucarate dehydratase: gudD.
L-Gulonate <=> D-Fructuronate. L-Gulonate + NAD+ <=> D-Fructuronate + NADH + H+ (R10848, EC 1.1.1.380). Catalysed by L-gulonate 5-dehydrogenase: CUC76_18195.
L-Xylulose <=> L-Xylulose 1-phosphate. ATP + L-Xylulose <=> ADP + L-Xylulose 1-phosphate (R01902, EC 2.7.1.5). Catalysed by rhamnulokinase: CUC76_15055.
L-Xylulose 1-phosphate <=> Glycolaldehyde. L-Xylulose 1-phosphate <=> Glycerone phosphate + Glycolaldehyde (R01785, EC 4.1.2.19). Catalysed by rhamnulose-1-phosphate aldolase: CUC76_15065.
L-Arabinose <=> L-Ribulose (R01761, EC 5.3.1.4). Catalysed by L-arabinose isomerase: CUC76_11350.
O-Succinyl-L-homoserine <=> 2-Oxobutanoate. O-Succinyl-L-homoserine + H2O <=> 2-Oxobutanoate + Succinate + Ammonia (R00999, EC 2.5.1.48). Catalysed by cystathionine gamma-synthase: CUC76_14950.
O-Succinyl-L-homoserine <=> L-Homocysteine. O-Succinyl-L-homoserine + Hydrogen sulfide <=> L-Homocysteine + Succinate (R01288, EC 2.5.1.48). Catalysed by cystathionine gamma-synthase: CUC76_14950.
Toluate <=> cis-1,2-Dihydroxy-4-methylcyclohexa-3,5-diene-1-carboxylate. Toluate + Oxygen + NADPH + H+ <=> cis-1,2-Dihydroxy-4-methylcyclohexa-3,5-diene-1-carboxylate + NADP+ (R05291, EC 1.14.12.-). Catalysed by benzoate/toluate 1,2-dioxygenase subunit alpha: CUC76_01760; benzoate/toluate 1,2-dioxygenase subunit beta: benB; benzoate/toluate 1,2-dioxygenase reductase component: CUC76_01770.
cis-1,2-Dihydroxy-4-methylcyclohexa-3,5-diene-1-carboxylate <=> 4-Methylcatechol. cis-1,2-Dihydroxy-4-methylcyclohexa-3,5-diene-1-carboxylate + NADP+ <=> 4-Methylcatechol + CO2 + NADPH + H+ (R05293, EC 1.3.1.67). Catalysed by dihydroxycyclohexadiene carboxylate dehydrogenase: benD.
Indolepyruvate <=> Indole-3-acetaldehyde. Indolepyruvate <=> Indole-3-acetaldehyde + CO2 (R01974, EC 4.1.1.74). Catalysed by indolepyruvate decarboxylase: CUC76_22595.
Phenylacetyl-CoA <=> Phenylacetic acid. Phenylacetyl-CoA + H2O <=> Phenylacetic acid + CoA (R09840, EC 3.1.2.-). Catalysed by acyl-CoA thioesterase: paaD (CUC76_03665).
3-Oxoadipyl-CoA <=> 3-Oxoadipate. Succinyl-CoA + 3-Oxoadipate <=> Succinate + 3-Oxoadipyl-CoA (R02990, EC 2.8.3.6). Catalysed by 3-oxoadipate CoA-transferase, alpha subunit: CUC76_03310; 3-oxoadipate CoA-transferase, beta subunit: CUC76_03305.
3,4-Dihydroxyphenylacetaldehyde <=> 3,4-Dihydroxyphenylacetate. 3,4-Dihydroxyphenylacetaldehyde + NAD+ + H2O <=> 3,4-Dihydroxyphenylacetate + NADH + H+ (R03300, EC 1.2.1.39). Catalysed by phenylacetaldehyde dehydrogenase: CUC76_03790.
3-Hydroxyanthranilate <=> Cinnavalininate. 2 3-Hydroxyanthranilate + 4 Oxygen <=> Cinnavalininate + 2 Superoxide + 2 Hydrogen peroxide + 2 H+ (R02670, EC 1.11.1.21, 1.11.1.6). Catalysed by catalase: CUC76_04515; catalase-peroxidase: katG.
Nicotinate D-ribonucleotide <=> Nicotinate. Nicotinate D-ribonucleotide + Diphosphate + ADP + Orthophosphate <=> Nicotinate + 5-Phospho-alpha-D-ribose 1-diphosphate + ATP + H2O + H+ (R01724, EC 6.3.4.21). Catalysed by nicotinate phosphoribosyltransferase: pncB (CUC76_06505).
Nicotinate <=> Nicotinamide. Nicotinamide + H2O <=> Nicotinate + Ammonia (R01268, EC 3.5.1.19). Catalysed by nicotinamidase/pyrazinamidase: CUC76_04690.
Nicotinate D-ribonucleotide <=> Deamino-NAD+. Deamino-NAD+ + H2O <=> AMP + Nicotinate D-ribonucleotide (R03004, EC 3.6.1.22, 3.6.1.9). Catalysed by NAD+ diphosphatase: CUC76_14205; nucleoside triphosphate diphosphatase: CUC76_20630.
Nicotinate D-ribonucleotide <=> Nicotinate D-ribonucleoside. Nicotinate D-ribonucleotide + H2O <=> Nicotinate D-ribonucleoside + Orthophosphate (R03346, EC 3.1.3.5). Catalysed by 5'-nucleotidase: CUC76_07900; 5'/3'-nucleotidase: CUC76_20730; 5'-nucleotidase / UDP-sugar diphosphatase: ushA.
Nicotinate D-ribonucleoside <=> Nicotinate. Nicotinate D-ribonucleoside + Orthophosphate <=> Nicotinate + alpha-D-Ribose 1-phosphate + H+ (R02295, EC 2.4.2.1). Catalysed by purine-nucleoside phosphorylase: deoD.
NAD+ <=> NADP+. ATP + NAD+ <=> ADP + NADP+ (R00104, EC 2.7.1.23). Catalysed by NAD+ kinase: CUC76_21675.
NAD+ <=> NADP+. NADPH + NAD+ <=> NADP+ + NADH (R00112, EC 1.6.1.1). Catalysed by NAD(P) transhydrogenase: CUC76_14855.
NAD+ <=> Nicotinamide. NAD+ + Histone N6-acetyl-L-lysine + H2O <=> Nicotinamide + Histone-L-lysine + O-Acetyl-ADP-ribose + H+ (R10633, EC 2.3.1.286). Catalysed by NAD-dependent protein deacetylase/lipoamidase: CUC76_05635.
NAD+ <=> Nicotinamide. NAD+ + Protein N6-acetyl-L-lysine + H2O <=> Nicotinamide + Protein lysine + O-Acetyl-ADP-ribose + H+ (R10634, EC 2.3.1.286). Catalysed by NAD-dependent protein deacetylase/lipoamidase: CUC76_05635.
NAD+ <=> NADP+. NADPH + NAD+ + H+ <=> NADP+ + NADH + H+ (R13176, EC 7.1.1.1). Catalysed by proton-translocating NAD(P)+ transhydrogenase subunit alpha: pntA (CUC76_03375); proton-translocating NAD(P)+ transhydrogenase subunit beta: CUC76_03370.
dGDP <=> dGTP. dGTP + Pyruvate <=> dGDP + Phosphoenolpyruvate (R01858, EC 2.7.1.40). Catalysed by pyruvate kinase: CUC76_00325, pyk.
dGDP <=> dGMP. ATP + dGMP <=> ADP + dGDP (R02090, EC 2.7.4.8). Catalysed by guanylate kinase: CUC76_16160.
dCDP <=> dCMP. ATP + dCMP <=> ADP + dCDP (R01665, EC 2.7.4.25). Catalysed by CMP/dCMP kinase: cmk.
L-Alanine <=> D-Alanine (R00401, EC 5.1.1.1). Catalysed by alanine racemase: alr (CUC76_13890), alr (CUC76_25020).
(1R,6S)-1,6-Dihydroxycyclohexa-2,4-diene-1-carboxylate <=> Benzoate. Benzoate + NADPH + H+ + Oxygen <=> (1R,6S)-1,6-Dihydroxycyclohexa-2,4-diene-1-carboxylate + NADP+ (R05622, EC 1.14.12.10). Catalysed by benzoate/toluate 1,2-dioxygenase subunit alpha: CUC76_01760; benzoate/toluate 1,2-dioxygenase subunit beta: benB; benzoate/toluate 1,2-dioxygenase reductase component: CUC76_01770.
Formate <=> CO2. Formate + NAD+ <=> H+ + CO2 + NADH (R00519, EC 1.17.1.9). Catalysed by formate dehydrogenase major subunit: CUC76_15185, fdnG (CUC76_15190); formate dehydrogenase iron-sulfur subunit: fdxH (CUC76_15195); formate dehydrogenase subunit gamma: CUC76_15200.
4-Guanidinobutanoate <=> 4-Aminobutanoate. 4-Guanidinobutanoate + H2O <=> 4-Aminobutanoate + Urea (R01990, EC 3.5.3.7). Catalysed by guanidinobutyrase: speB (CUC76_21440).
L-Arginine <=> D-Arginine (R00567, EC 5.1.1.10). Catalysed by amino-acid racemase: CUC76_20025.
Indole <=> L-Tryptophan. L-Serine + Indole <=> L-Tryptophan + H2O (R00674, EC 4.2.1.20). Catalysed by tryptophan synthase alpha chain: CUC76_04420; tryptophan synthase beta chain: trpB.
3-Dehydroshikimate <=> Shikimate. Shikimate + PQQ <=> 3-Dehydroshikimate + PQQH2 (R02415, EC 1.1.5.8). Catalysed by quinate dehydrogenase (quinone): CUC76_01355.
Pyridoxal phosphate <=> Pyridoxamine phosphate. Pyridoxamine phosphate + H2O + Oxygen <=> Pyridoxal phosphate + Ammonia + Hydrogen peroxide (R00277, EC 1.4.3.5). Catalysed by pyridoxamine 5'-phosphate oxidase: pdxH.
Pyridoxamine phosphate <=> Pyridoxamine. ATP + Pyridoxamine <=> ADP + Pyridoxamine phosphate (R02493, EC 2.7.1.35). Catalysed by pyridoxine kinase: CUC76_01235, pdxK.
D-Glucono-1,5-lactone <=> D-Glucose. D-Glucose + Ubiquinone <=> D-Glucono-1,5-lactone + Ubiquinol (R06620, EC 1.1.5.2). Catalysed by quinoprotein glucose dehydrogenase: CUC76_10970.
D-Gluconic acid <=> 6-Phospho-D-gluconate. ATP + D-Gluconic acid <=> ADP + 6-Phospho-D-gluconate (R01737, EC 2.7.1.12). Catalysed by gluconokinase: CUC76_17255.
2-Dehydro-3-deoxy-D-gluconate <=> (4S)-4,6-Dihydroxy-2,5-dioxohexanoate. 2-Dehydro-3-deoxy-D-gluconate + NAD+ <=> (4S)-4,6-Dihydroxy-2,5-dioxohexanoate + NADH + H+ (R01542, EC 1.1.1.127). Catalysed by 2-dehydro-3-deoxy-D-gluconate 5-dehydrogenase: kduD (CUC76_04495), kduD (CUC76_19970).
O-Phospho-L-serine <=> L-Cysteine. O-Phospho-L-serine + Hydrogen sulfide <=> L-Cysteine + Orthophosphate (R07274, EC 2.5.1.47). Catalysed by cysteine synthase: cysK.
Thiamine <=> 5-(2-Hydroxyethyl)-4-methylthiazole + 4-Amino-5-hydroxymethyl-2-methylpyrimidine. Thiamine + H2O <=> 4-Amino-5-hydroxymethyl-2-methylpyrimidine + 5-(2-Hydroxyethyl)-4-methylthiazole + H+ (R02133, EC 3.5.99.2). Catalysed by thiaminase (transcriptional activator TenA): CUC76_02130.
Thiamine <=> Thiamin monophosphate. ATP + Thiamine <=> ADP + Thiamin monophosphate (R02134, EC 2.7.1.89). Catalysed by thiamine kinase: CUC76_05715.
4-Amino-5-aminomethyl-2-methylpyrimidine <=> 4-Amino-5-hydroxymethyl-2-methylpyrimidine. 4-Amino-5-aminomethyl-2-methylpyrimidine + H2O <=> 4-Amino-5-hydroxymethyl-2-methylpyrimidine + Ammonia (R09993, EC 3.5.99.2). Catalysed by thiaminase (transcriptional activator TenA): CUC76_02130.
Thymine <=> Thymidine. Thymidine + Orthophosphate <=> Thymine + 2-Deoxy-D-ribose 1-phosphate (R01570, EC 2.4.2.2, 2.4.2.4). Catalysed by thymidine phosphorylase: deoA (CUC76_11790); purine/pyrimidine-nucleoside phosphorylase: CUC76_09915.
Thymidine <=> dTMP. ATP + Thymidine <=> ADP + dTMP (R01567, EC 2.7.1.21). Catalysed by thymidine kinase: CUC76_25480.
dTTP <=> dTMP. dTTP + H2O <=> dTMP + Diphosphate (R11323, EC 3.6.1.9, 3.6.1.-). Catalysed by nucleoside triphosphate diphosphatase: CUC76_20630; nucleoside triphosphate pyrophosphatase: CUC76_18030.
dTMP <=> Thymine. dTMP + H2O <=> Thymine + 2-Deoxy-D-ribose 1-phosphate (R12956, EC 3.2.2.10). Catalysed by pyrimidine/purine-5'-nucleotide nucleosidase: CUC76_20565.
Thymidine <=> dTMP. dTMP + H2O <=> Thymidine + Orthophosphate (R01569, EC 3.1.3.5, 3.1.3.89, 3.1.3.-). Catalysed by 5'-nucleotidase: CUC76_07900; 5'/3'-nucleotidase: CUC76_20730; 5'-deoxynucleotidase: CUC76_22960; pyrimidine 5'-nucleotidase: CUC76_11830; 5'-nucleotidase / UDP-sugar diphosphatase: ushA.
7,8-Diaminononanoate <=> 8-Amino-7-(carboxyamino)nonanoate. 7,8-Diaminononanoate + CO2 <=> 8-Amino-7-(carboxyamino)nonanoate (R12933, EC 6.3.3.3). Catalysed by dethiobiotin synthetase: CUC76_03120, bioD.
3-Hydroxypimeloyl-CoA <=> 3-Oxopimeloyl-CoA. 3-Hydroxypimeloyl-CoA + NAD+ <=> 3-Oxopimeloyl-CoA + NADH + H+ (R05305, EC 1.1.1.35). Catalysed by 3-hydroxyacyl-CoA dehydrogenase / enoyl-CoA hydratase / 3-hydroxybutyryl-CoA epimerase: CUC76_22750; 3-hydroxyacyl-CoA dehydrogenase / enoyl-CoA hydratase / 3-hydroxybutyryl-CoA epimerase / enoyl-CoA isomerase: fadB.
3-Oxopimeloyl-CoA <=> Glutaryl-CoA. 3-Oxopimeloyl-CoA + CoA <=> Glutaryl-CoA + Acetyl-CoA (R05586, EC 2.3.1.16). Catalysed by acetyl-CoA acyltransferase: fadA, fadI.
Biotin <=> Biotinyl-5'-AMP. ATP + Biotin <=> Diphosphate + Biotinyl-5'-AMP (R01074, EC 6.3.4.15). Catalysed by BirA family transcriptional regulator, biotin operon repressor / biotin---[acetyl-CoA-carboxylase] ligase: CUC76_14350.
Biotinyl-5'-AMP <=> Holo-[carboxylase]. Biotinyl-5'-AMP + Apo-[carboxylase] <=> AMP + Holo-[carboxylase] (R05145, EC 6.3.4.15). Catalysed by BirA family transcriptional regulator, biotin operon repressor / biotin---[acetyl-CoA-carboxylase] ligase: CUC76_14350.
(S)-Allantoin <=> (R)(-)-Allantoin (R03925, EC 5.1.99.3). Catalysed by allantoin racemase: CUC76_02190.
Allantoate <=> (S)-Ureidoglycine. Allantoate + H2O <=> (S)-Ureidoglycine + Ammonia + CO2 (R02423, EC 3.5.3.9). Catalysed by allantoate deiminase: CUC76_02330, CUC76_09110.
(S)-Ureidoglycine <=> (S)-Ureidoglycolate. (S)-Ureidoglycine + H2O <=> (S)-Ureidoglycolate + Ammonia (R05554, EC 3.5.3.26). Catalysed by (S)-ureidoglycine aminohydrolase: CUC76_09115.
(S)-Ureidoglycolate <=> Urea. (S)-Ureidoglycolate <=> Glyoxylate + Urea (R00776, EC 4.3.2.3). Catalysed by ureidoglycolate lyase: CUC76_09170.
Urea <=> Urea-1-carboxylate. ATP + Urea + HCO3- <=> ADP + Orthophosphate + Urea-1-carboxylate (R00774, EC 6.3.4.6). Catalysed by urea/guanidine carboxylase: uca (CUC76_02420).
Urea-1-carboxylate <=> CO2. Urea-1-carboxylate + H2O <=> 2 CO2 + 2 Ammonia (R00005, EC 3.5.1.54). Catalysed by allophanate hydrolase: atzF (CUC76_02425).
Urea <=> HCO3-. Urea + 2 H2O <=> HCO3- + 2 Ammonia (R13420, EC 3.5.1.5). Catalysed by urease subunit alpha: ureC (CUC76_18955); urease subunit beta: CUC76_18960; urease subunit gamma: CUC76_18965.
HCO3- <=> CO2. HCO3- + H+ <=> CO2 + H2O (R10092, EC 4.2.1.1). Catalysed by carbonic anhydrase: CUC76_01010, CUC76_10960, CUC76_12615.
(S)-Ureidoglycolate <=> Oxalureate. (S)-Ureidoglycolate + NAD+ <=> Oxalureate + NADH + H+ (R02935, EC 1.1.1.350). Catalysed by ureidoglycolate dehydrogenase (NAD+): CUC76_09105.
(S)-Ureidoglycolate <=> Oxalureate. (S)-Ureidoglycolate + NADP+ <=> Oxalureate + NADPH + H+ (R02936, EC 1.1.1.154). Catalysed by ureidoglycolate dehydrogenase (NAD+): CUC76_09105.
(S)-Ureidoglycine <=> Glycine. (S)-Ureidoglycine + Glyoxylate <=> Glycine + Oxalureate (R10908, EC 2.6.1.112). Catalysed by (S)-ureidoglycine---glyoxylate transaminase: CUC76_02325.
Starch <=> Dextrin. Starch <=> Dextrin + Maltose (R02112, EC 3.2.1.1). Catalysed by alpha-amylase: CUC76_16465, CUC76_24365; maltose alpha-D-glucosyltransferase / alpha-amylase: CUC76_01940.
Maltodextrin <=> Maltose. Maltodextrin + H2O <=> Maltose (R11262, EC 3.2.1.1). Catalysed by alpha-amylase: CUC76_16465, CUC76_24365; maltose alpha-D-glucosyltransferase / alpha-amylase: CUC76_01940.
Maltose <=> D-Glucose. Maltose + H2O <=> 2 D-Glucose (R00028, EC 3.2.1.20). Catalysed by alpha-glucosidase: CUC76_07070, CUC76_09870.
Maltose <=> alpha,alpha-Trehalose (R01557, EC 5.4.99.16). Catalysed by maltose alpha-D-glucosyltransferase / alpha-amylase: CUC76_01940.
Maltose <=> D-Glucose. Amylose + n D-Glucose <=> n Maltose (R05196, EC 2.4.1.25). Catalysed by 4-alpha-glucanotransferase: CUC76_17330.
Tetrahydrobiopterin <=> 7,8-Dihydrobiopterin. Tetrahydrobiopterin + NADP+ <=> 7,8-Dihydrobiopterin + NADPH + H+ (R11765, EC 1.5.1.3). Catalysed by dihydrofolate reductase: CUC76_11440.
O-Acetyl-L-serine <=> S-Sulfo-L-cysteine. O-Acetyl-L-serine + Thiosulfate <=> S-Sulfo-L-cysteine + Acetate (R03132, EC 2.5.1.144). Catalysed by S-sulfo-L-cysteine synthase (O-acetyl-L-serine-dependent): cysM (CUC76_22440).
Naringenin <=> Naringenin 7-O-beta-D-glucoside. Naringenin 7-O-beta-D-glucoside + H2O <=> Naringenin + beta-D-Glucose (R13081, EC 3.2.1.21). Catalysed by beta-glucosidase: CUC76_21495, CUC76_23620.
N-Acetylneuraminate <=> N-Acetyl-D-mannosamine. N-Acetylneuraminate <=> N-Acetyl-D-mannosamine + Pyruvate (R01811, EC 4.1.3.3). Catalysed by N-acetylneuraminate lyase: nanA (CUC76_18145).
Tyramine <=> 4-Hydroxyphenylacetaldehyde. Tyramine + H2O + Oxygen <=> 4-Hydroxyphenylacetaldehyde + Ammonia + Hydrogen peroxide (R02382, EC 1.4.3.21). Catalysed by primary-amine oxidase: CUC76_03725.
L-2,4-Diaminobutanoate <=> 1,3-Diaminopropane. L-2,4-Diaminobutanoate <=> 1,3-Diaminopropane + CO2 (R07650, EC 4.1.1.86). Catalysed by L-2,4-diaminobutyrate decarboxylase: CUC76_02105.
1,3-Diaminopropane <=> 3-Aminopropanal. 1,3-Diaminopropane + Oxygen + H2O <=> 3-Aminopropanal + Ammonia + Hydrogen peroxide (R03139, EC 1.4.3.21). Catalysed by primary-amine oxidase: CUC76_03725.
(S)-4-Hydroxymandelonitrile <=> Dhurrin. Dhurrin + H2O <=> (S)-4-Hydroxymandelonitrile + beta-D-Glucose (R10035, EC 3.2.1.21). Catalysed by beta-glucosidase: CUC76_21495, CUC76_23620.
Galactosylceramide <=> Sulfatide. Sulfatide + H2O <=> Galactosylceramide + Sulfate (R04856, EC 3.1.6.1). Catalysed by arylsulfatase: CUC76_08805.
Reduced FMN <=> FMN. Reduced FMN + NADP+ <=> FMN + NADPH + H+ (R05706, EC 1.5.1.38). Catalysed by FMN reductase: CUC76_06475, CUC76_21500.
Reduced FMN <=> Prenylated FMNH2. Dimethylallyl phosphate + Reduced FMN <=> Prenylated FMNH2 + Orthophosphate (R11225, EC 2.5.1.129). Catalysed by flavin prenyltransferase: CUC76_20770, CUC76_22860.
2-Hydroxyhepta-2,4-dienedioate <=> 2,4-Dihydroxyhept-2-enedioate. 2-Hydroxyhepta-2,4-dienedioate + H2O <=> 2,4-Dihydroxyhept-2-enedioate (R06897, EC 4.2.1.-). Catalysed by 2-oxo-hept-3-ene-1,7-dioate hydratase: hpaH (CUC76_12065).
2-Oxohept-3-enedioate <=> 2,4-Dihydroxyhept-2-enedioate. 2-Oxohept-3-enedioate + H2O <=> 2,4-Dihydroxyhept-2-enedioate (R04132, EC 4.2.1.-). Catalysed by 2-oxo-hept-3-ene-1,7-dioate hydratase: hpaH.
L-Ribulose 5-phosphate <=> L-Ribulose. ATP + L-Ribulose <=> ADP + L-Ribulose 5-phosphate (R02439, EC 2.7.1.16). Catalysed by L-ribulokinase: araB.
S-(Hydroxymethyl)glutathione <=> S-Formylglutathione. S-(Hydroxymethyl)glutathione + NAD+ <=> S-Formylglutathione + NADH + H+ (R06983, EC 1.1.1.284). Catalysed by S-(hydroxymethyl)glutathione dehydrogenase / alcohol dehydrogenase: CUC76_01350.
S-Formylglutathione <=> Formate. S-Formylglutathione + H2O <=> Formate + Glutathione (R00527, EC 3.1.2.12). Catalysed by S-formylglutathione hydrolase: fghA (CUC76_23490).
Molybdoenzyme molybdenum cofactor <=> Guanylyl molybdenum cofactor. Molybdoenzyme molybdenum cofactor + GTP <=> Guanylyl molybdenum cofactor + Diphosphate (R11581, EC 2.7.7.77). Catalysed by molybdenum cofactor guanylyltransferase: mobA (CUC76_15335).
Ureidoacrylate <=> Aminoacrylate. Ureidoacrylate + H2O <=> Aminoacrylate + Carbamate (R09980, EC 3.5.1.110). Catalysed by ureidoacrylate peracid hydrolase: rutB.
Dopamine <=> 3,4-Dihydroxyphenylacetaldehyde. Dopamine + H2O + Oxygen <=> 3,4-Dihydroxyphenylacetaldehyde + Ammonia + Hydrogen peroxide (R04300, EC 1.4.3.21). Catalysed by primary-amine oxidase: CUC76_03725.

The pathway described above: Metabolic pathways - Enterobacteriaceae bacterium S05
KEGG pathway ebu01100
